Pathway: Pyruvate metabolism - Cupriavidus sp. Agwp_2
KEGG pathway cupa00620
Organism: Cupriavidus sp. Agwp_2 (Prokaryotes > Bacteria > Betaproteobacteria > Cupriavidus)
The steps and any description are KEGG's general ones. This genome's genes are matched to them by orthology.
Class: Metabolism > Carbohydrate metabolism

## Pyruvate oxidation, pyruvate => acetyl-CoA (module M00307, complete in this genome)
1) Pyruvate + Thiamin diphosphate => 2-(alpha-Hydroxyethyl)thiamine diphosphate. Pyruvate + Thiamin diphosphate <=> 2-(alpha-Hydroxyethyl)thiamine diphosphate + CO2 (R00014, EC 1.2.4.1). Catalysed by pyruvate dehydrogenase E1 component: aceE (LPA45_06185), mdeB (LPA45_24820).
2) 2-(alpha-Hydroxyethyl)thiamine diphosphate + Enzyme N6-(lipoyl)lysine <=> [Dihydrolipoyllysine-residue acetyltransferase] S-acetyldihydrolipoyllysine + Thiamin diphosphate (R03270, EC 1.2.4.1). Catalysed by pyruvate dehydrogenase E1 component: aceE, mdeB.
3) [Dihydrolipoyllysine-residue acetyltransferase] S-acetyldihydrolipoyllysine <=> Acetyl-CoA + Enzyme N6-(dihydrolipoyl)lysine. Acetyl-CoA + Enzyme N6-(dihydrolipoyl)lysine <=> CoA + [Dihydrolipoyllysine-residue acetyltransferase] S-acetyldihydrolipoyllysine (R02569, EC 2.3.1.12). Catalysed by pyruvate dehydrogenase E2 component (dihydrolipoyllysine-residue acetyltransferase): aceF (LPA45_06190), LPA45_25550.
Alternative to steps 1-3: Pyruvate => Acetyl-CoA. Pyruvate + CoA + NAD+ <=> Acetyl-CoA + CO2 + NADH + H+ (R00209, EC 1.2.1.104). Catalysed by pyruvate dehydrogenase E1 component: aceE, mdeB; dihydrolipoyl dehydrogenase: lpdA (LPA45_06200), lpdA (LPA45_10640), LPA45_21570; pyruvate dehydrogenase E2 component (dihydrolipoyllysine-residue acetyltransferase): aceF, LPA45_25550.
4) Enzyme N6-(dihydrolipoyl)lysine <=> Enzyme N6-(lipoyl)lysine. Enzyme N6-(dihydrolipoyl)lysine + NAD+ <=> Enzyme N6-(lipoyl)lysine + NADH + H+ (R07618, EC 1.8.1.4). Catalysed by dihydrolipoyl dehydrogenase: lpdA, LPA45_21570.

## Phosphate acetyltransferase-acetate kinase pathway, acetyl-CoA => acetate (module M00579, complete in this genome)
1) Acetyl-CoA <=> Acetyl phosphate. Acetyl-CoA + Orthophosphate <=> CoA + Acetyl phosphate (R00230, EC 2.3.1.8). Catalysed by phosphate acetyltransferase: LPA45_09525, pta (LPA45_29460), LPA45_31565.
2) Acetyl phosphate <=> Acetate. ATP + Acetate <=> ADP + Acetyl phosphate (R00315, EC 2.7.2.1). Catalysed by acetate kinase: LPA45_09520, LPA45_31570.

## CAM (Crassulacean acid metabolism), dark (module M00168, complete in this genome)
1) Phosphoenolpyruvate + CO2 => Oxaloacetate. Orthophosphate + Oxaloacetate <=> H2O + Phosphoenolpyruvate + CO2 (R00345, EC 4.1.1.31). Catalysed by phosphoenolpyruvate carboxylase: ppc (LPA45_13510).
2) Oxaloacetate <=> (S)-Malate. (S)-Malate + NAD+ <=> Oxaloacetate + NADH + H+ (R00342, EC 1.1.1.37). Catalysed by malate dehydrogenase: LPA45_12145.

## Further reactions
(S)-Malate <=> Pyruvate + CO2. (S)-Malate + NADP+ <=> Pyruvate + CO2 + NADPH + H+ (R00216, EC 1.1.1.40). Catalysed by malate dehydrogenase (oxaloacetate-decarboxylating)(NADP+): LPA45_04515, LPA45_14640.
Pyruvate <=> Phosphoenolpyruvate. ATP + Pyruvate + H2O <=> AMP + Phosphoenolpyruvate + Orthophosphate (R00199, EC 2.7.9.2). Catalysed by pyruvate, water dikinase: ppsA (LPA45_08975).
Phosphoenolpyruvate => Pyruvate. ATP + Pyruvate <=> ADP + Phosphoenolpyruvate (R00200, EC 2.7.1.40). Catalysed by pyruvate kinase: pyk (LPA45_02745), pyk (LPA45_17055), pyk (LPA45_24745).
Acetyl phosphate => Acetate. Acetyl phosphate + H2O <=> Acetate + Orthophosphate (R00317, EC 3.6.1.7). Catalysed by acylphosphatase: LPA45_15550.
Acetate <=> Acetyl-CoA. ATP + Acetate + CoA <=> ADP + Acetyl-CoA + Orthophosphate (R00229, EC 6.2.1.13). Catalysed by acetate---CoA ligase (ADP-forming): LPA45_18850, LPA45_19010, LPA45_19495, LPA45_29735.
Acetate <=> Acetyl adenylate. ATP + Acetate <=> Diphosphate + Acetyl adenylate (R00316, EC 6.2.1.1). Catalysed by acetyl-CoA synthetase: LPA45_05500, acs (LPA45_07655), acs (LPA45_11610), LPA45_21525.
Acetyl adenylate <=> Acetyl-CoA. Acetyl adenylate + CoA <=> AMP + Acetyl-CoA (R00236, EC 6.2.1.1). Catalysed by acetyl-CoA synthetase: LPA45_05500, acs, LPA45_21525.
Acetyl-CoA => Acetoacetyl-CoA. 2 Acetyl-CoA <=> CoA + Acetoacetyl-CoA (R00238, EC 2.3.1.9). Catalysed by acetyl-CoA C-acetyltransferase: LPA45_00645, LPA45_06485, LPA45_06510, LPA45_18950, LPA45_19395.
Acetyl-CoA => (S)-Malate. (S)-Malate + CoA <=> Acetyl-CoA + H2O + Glyoxylate (R00472, EC 2.3.3.9). Catalysed by malate synthase: aceB (LPA45_09800).
Pyruvate => Oxaloacetate. ATP + Pyruvate + HCO3- <=> ADP + Orthophosphate + Oxaloacetate (R00344, EC 6.4.1.1). Catalysed by pyruvate carboxylase: LPA45_05735.
Acetate <=> Acetyl-CoA. Succinyl-CoA + Acetate <=> Acetyl-CoA + Succinate (R10343, EC 2.8.3.18). Catalysed by succinyl-CoA:acetate CoA-transferase: LPA45_06110.
Acetyl-CoA => Malonyl-CoA. ATP + Acetyl-CoA + HCO3- <=> ADP + Orthophosphate + Malonyl-CoA (R00742, EC 6.4.1.2). Catalysed by acetyl-CoA carboxylase, biotin carboxylase subunit: accC (LPA45_14735); acetyl-CoA carboxylase carboxyl transferase subunit alpha: LPA45_05635; acetyl-CoA carboxylase carboxyl transferase subunit beta: accD (LPA45_12025); acetyl-CoA carboxylase biotin carboxyl carrier protein: accB (LPA45_14730); acetyl-CoA/propionyl-CoA/long-chain acyl-CoA carboxylase, biotin carboxylase, biotin carboxyl carrier protein: LPA45_07605.
Acetyl-CoA <=> Acetate. Acetyl-CoA + Propanoate <=> Acetate + Propanoyl-CoA (R00928, EC 2.8.3.1). Catalysed by propionate CoA-transferase: LPA45_12530, LPA45_32960.
Acetyl-CoA => alpha-Isopropylmalate. alpha-Isopropylmalate + CoA <=> Acetyl-CoA + 3-Methyl-2-oxobutanoic acid + H2O (R01213, EC 2.3.3.13). Catalysed by 2-isopropylmalate synthase: LPA45_04715, leuA (LPA45_25870).
(R)-Lactate => Pyruvate. (R)-Lactate + 2 Ferricytochrome c <=> Pyruvate + 2 Ferrocytochrome c + 2 H+ (R00197, EC 1.1.2.4). Catalysed by D-lactate dehydrogenase (cytochrome): LPA45_14335.
(R)-Lactate <=> Pyruvate. (R)-Lactate + NAD+ <=> Pyruvate + NADH + H+ (R00704, EC 1.1.1.28). Catalysed by D-lactate dehydrogenase: LPA45_09535.
Phosphoenolpyruvate => Pyruvate. Nucleoside triphosphate + Pyruvate <=> NDP + Phosphoenolpyruvate (R02320, EC 2.7.1.40). Catalysed by pyruvate kinase: pyk.
Oxaloacetate <=> Phosphoenolpyruvate. GTP + Oxaloacetate <=> GDP + Phosphoenolpyruvate + CO2 (R00431, EC 4.1.1.32). Catalysed by phosphoenolpyruvate carboxykinase (GTP): LPA45_17620.
Oxaloacetate <=> Phosphoenolpyruvate. ITP + Oxaloacetate <=> IDP + Phosphoenolpyruvate + CO2 (R00726, EC 4.1.1.32). Catalysed by phosphoenolpyruvate carboxykinase (GTP): LPA45_17620.
(S)-Malate <=> Fumarate. (S)-Malate <=> Fumarate + H2O (R01082, EC 4.2.1.2). Catalysed by fumarate hydratase, class I: LPA45_11630; fumarate hydratase, class II: fumC (LPA45_31370).
Acetaldehyde <=> Acetyl-CoA. Acetaldehyde + CoA + NAD+ <=> Acetyl-CoA + NADH + H+ (R00228, EC 1.2.1.10). Catalysed by acetaldehyde dehydrogenase: LPA45_24420, LPA45_24645.
Acetaldehyde <=> Acetate. Acetaldehyde + NAD+ + H2O <=> Acetate + NADH + H+ (R00710, EC 1.2.1.3). Catalysed by aldehyde dehydrogenase (NAD+): LPA45_03630, LPA45_08260, LPA45_08830, LPA45_18325.
Acetaldehyde <=> Acetate. Acetaldehyde + NADP+ + H2O <=> Acetate + NADPH + H+ (R00711, EC 1.2.1.-). Catalysed by aldehyde dehydrogenase: LPA45_29005.
Ethanol <=> Acetaldehyde. Ethanol + NAD+ <=> Acetaldehyde + NADH + H+ (R00754, EC 1.1.1.1). Catalysed by S-(hydroxymethyl)glutathione dehydrogenase / alcohol dehydrogenase: LPA45_20870, LPA45_26635; alcohol dehydrogenase, propanol-preferring: adhP (LPA45_29000), LPA45_32435; alcohol dehydrogenase: LPA45_30685.
(R)-S-Lactoylglutathione => (R)-Lactate. (R)-S-Lactoylglutathione + H2O <=> Glutathione + (R)-Lactate (R01736, EC 3.1.2.6). Catalysed by hydroxyacylglutathione hydrolase: gloB (LPA45_11390), LPA45_16945.
(R)-S-Lactoylglutathione <=> Methylglyoxal. (R)-S-Lactoylglutathione <=> Glutathione + Methylglyoxal (R02530, EC 4.4.1.5). Catalysed by lactoylglutathione lyase: gloA (LPA45_02445).
Ethanol <=> Acetaldehyde. Ethanol + 2 Ferricytochrome c <=> 2 Ferrocytochrome c + Acetaldehyde + 2 H+ (R05198, EC 1.1.2.8). Catalysed by alcohol dehydrogenase (cytochrome c): LPA45_07380.

## Other genes on the map
LPA45_08800: alpha-hydroxy-acid oxidizing protein [K29125; EC 1.1.5.15]
LPA45_00715: glyoxylate/hydroxypyruvate reductase
LPA45_23090: glyoxylate/hydroxypyruvate reductase
LPA45_11910: D-glycerate dehydrogenase [K00090; EC 1.1.1.79, 1.1.1.81, 1.1.1.215]

## Modules complete in this genome
Phosphate acetyltransferase-acetate kinase pathway, acetyl-CoA => acetate (M00579)
CAM (Crassulacean acid metabolism), dark (M00168)
Pyruvate oxidation, pyruvate => acetyl-CoA (M00307)
